recon2 (opencobra/cobratoolbox): Nucleotide salvage pathway
Organism: an organism or community that the file does not name
3 reactions and 2 genes.

- adenine + 5-O-phosphonato-alpha-D-ribofuranosyl diphosphate(5-) => AMP(2-) + diphosphate(3-) in the cytosol. adenine phosphoribosyltransferase (EC 2.4.2.7, 2.4.2.8), encoded by HGNC:626.
- guanine + 5-O-phosphonato-alpha-D-ribofuranosyl diphosphate(5-) => GMP(2-) + diphosphate(3-) in the cytosol. guanine phosphoribosyltransferase (EC 2.4.2.22, 2.4.2.7, 2.4.2.8), encoded by HGNC:5157.
- hypoxanthine + 5-O-phosphonato-alpha-D-ribofuranosyl diphosphate(5-) => IMP(2-) + diphosphate(3-) in the cytosol. hypoxanthine phosphoribosyltransferase (Hypoxanthine) (EC 2.4.2.8), encoded by HGNC:5157.